Bacteroides sp. D2 (cgj-tang/MAMBO_MCMC_run): genome-scale metabolic model of Bacteroides sp. D2
File Bacteroides_32.xml in the GitHub repository cgj-tang/MAMBO_MCMC_run.

The model has 1134 reactions, 1030 metabolites and 921 genes. Metabolites by compartment: cytosol 939, extracellular 91.
The model file names no subsystems; reactions are grouped by the subsystem or pathway that their identifiers have in BiGG, VMH, KEGG or MetaCyc, so a group may be only a fragment of its pathway.

Subsystems (reactions, genes):
- Glycerophospholipid metabolism: 106, 17
- Cofactor and Prosthetic Group Biosynthesis: 86, 80
- Exchange and demand reactions: 85, 0
- Fatty acid synthesis: 79, 16
- Nucleotide Salvage Pathway: 59, 32
- Transport, extracellular: 58, 31
- Alternate Carbon Metabolism: 54, 115
- Cell Envelope Biosynthesis: 52, 40
- Transport: 36, 36
- Valine, leucine, and isoleucine metabolism: 24, 13
- Arginine and proline metabolism: 23, 27
- Purine and Pyrimidine Biosynthesis: 22, 27
- Cell wall biosynthesis: 20, 4
- Folate Metabolism: 19, 19
- Tyrosine, Tryptophan, and Phenylalanine Metabolism: 18, 21
- Glycolysis / Gluconeogenesis: 18, 33
- Nucleotide interconversion: 15, 9
- Reactions with no subsystem: 15, 16
- Peptide metabolism: 15, 5
- Exchange/demand reaction: 15, 102
- Pentose phosphate pathway: 15, 17
- Histidine metabolism: 14, 16
- Citric Acid Cycle: 13, 15
- Biotin metabolism: 11, 7
- Oxidative Phosphorylation: 11, 9
- Pyruvate metabolism: 10, 18
- Alanine and Aspartate Metabolism: 10, 20
- Threonine and Lysine Metabolism: 10, 12
- Starch and sucrose metabolism: 9, 39
- Lipopolysaccharide Biosynthesis / Recycling: 9, 10
- Vitamins and Cofactor Biosynthesis: 8, 7
- Porphyrin and chlorophyll metabolism: 8, 9
- Methionine and cysteine metabolism: 7, 11
- Glycine, serine, alanine, and threonine metabolism: 7, 8
- Glutamate metabolism: 7, 12
- Methionine Metabolism: 6, 8
- Aminosugar metabolism: 5, 9
- Cysteine Metabolism: 5, 11
- Vitamin B6 metabolism: 5, 3
- NAD Metabolism: 5, 7
- Glycine and Serine Metabolism: 5, 6
- Lysine metabolism: 4, 1
- Purine catabolism: 4, 1
- Membrane Lipid Metabolism: 4, 9
- Ubiquinone and other terpenoid-quinone biosynthesis: 4, 3
- Lipopolysaccharide biosynthesis: 4, 7
- Fatty acid activation: 4, 5
- Fructose and mannose metabolism: 4, 10
- Peptidoglycan Metabolism: 4, 3
- Butanoate metabolism: 3, 5
- Nucleotide Metabolism: 3, 3
- Vitamin B12 metabolism: 3, 3
- Respiration: 3, 12
- Terpenoid backbone biosynthesis: 3, 2
- COA SYNTHESIS: 3, 4
- Glyoxylate Metabolism: 3, 1
- Inositol phosphate metabolism: 3, 2
- Pentose and glucuronate interconversions: 3, 6
- TETRAHYDROBIOPTERIN METABOLISM: 3, 2
- Amino Acid Metabolism: 2, 3
- Aminosugars metabolism: 2, 18
- Thiamine metabolism: 2, 2
- Redox Metabolism: 2, 3
- Phenylalanine, tyrosine and tryptophan biosynthesis: 2, 3
- Plant polysaccharide degradation: 2, 10
- Nitrogen metabolism: 2, 1
- Pyrimidine metabolism: 2, 3
- Glyoxylate and dicarboxylate metabolism: 2, 1
- Folate biosynthesis: 2, 2
- Riboflavin metabolism: 2, 2
- Galactose metabolism: 2, 7
- Purine synthesis: 2, 3
- Methylglyoxal Metabolism: 2, 2
- Pyrimidine synthesis: 2, 1
- Gluconeogenesis: 2, 1
- ROS Detoxification: 2, 2
- Tryptophan metabolism: 2, 2
- Aminobenzoate degradation: 1, 2
- Murein Recycling: 1, 0
- Energy Production and Conversion: 1, 2
- UREA CYCLE: 1, 1
- Selenoamino acid metabolism: 1, 1
- Phosphonate and phosphinate metabolism: 1, 1
- Urea cycle/amino group metabolism: 1, 1
- Alternate Carbon and Nitrogen source, Amines and Polyamines Metabolism: 1, 1
- Methane metabolism: 1, 3
- Fatty Acid Degradation: 1, 5
- Glycine, serine and threonine metabolism: 1, 1
- One carbon pool by folate: 1, 2
- Peptidoglycan biosynthesis: 1, 1
- Alternate Carbon and Nitrogen source, Dipeptide Metabolism: 1, 5
- Amino acids and related molecules: 1, 2
- Central Metabolism: 1, 3
- Channel-type facilitator: 1, 5
- Phenylalanine metabolism: 1, 1
- Tyrosine metabolism: 1, 1
- Anaplerotic Reactions: 1, 1
- Propanoate metabolism: 1, 2
- Oxidoreduction of electron transfer metabolites: 1, 10
- Nucleotides and nucleic acids: 1, 1
- Nicotinate and nicotinamide metabolism: 1, 1
- Purine metabolism: 1, 1
- Vitamin B2 metabolism: 1, 3
- Nitrate Reduction Pathway: 1, 1
- aminophosphonate metabolism: 1, 1
- TCA cycle: 1, 1
- Cofactor biosynthesis: Vitamin B12: 1, 1
- CoA Biosynthesis: 1, 1
- Raffinose Metabolism: 1, 2
- LIPOATE METABOLISM: 1, 1
- Nucleotides: 1, 2
- Cofactor and Prosthetic Group Metabolism: 1, 5
- Sulfur metabolism: 1, 1
- Ubiquinone Biosynthesis: 1, 1

Biomass reaction biomass0: 0.0078094 acyl carrier protein + 0.092476 Peptidoglycan polymer (n subunits) + 0.50006 L-alanine + 0.0078094 S-Adenosyl-L-methionine + 0.28827 L-argininium(1+) + 0.23468 L-asparagine + 0.23468 L-aspartate(1-) + 40.1701 ATP + 0.0078094 calcium(2+) + 0.0078094 Chloride + 0.0078094 Coenzyme A + 0.0078094 Co2+ + 0.12988 CTP + 0.0078094 Cu2+ + 0.08898 L-cysteine + 0.011747 dATP + 0.011747 dCTP + 0.011747 dGTP + DNA replication + 0.011747 dTTP + 0.0078094 Flavin adenine dinucleotide oxidized + 0.0078094 Fe2+ + 0.0078094 Fe3+ + 0.25601 L-glutamine + 0.25601 L-glutamate(1-) + 0.5958 Glycine + 0.2091 GTP + 34.7965 Water + 0.092623 L-histidine + 0.28255 L-isoleucine + 0.0078094 potassium + 0.43866 L-leucine + 0.33355 L-lysinium(1+) + 0.14934 L-methionine + 0.0078094 magnesium + 0.0078094 Mn2+ + 0.0078094 Nicotinamide adenine dinucleotide + 0.0078094 Nicotinamide adenine dinucleotide phosphate + 0.18056 L-phenylalanine + 0.21543 L-proline + Protein biosynthesis + 0.0078094 Pyridoxal 5'-phosphate + 0.0078094 Riboflavin + RNA transcription + 0.2097 L-serine + 0.0078094 sulfate + 0.24665 L-threonine + 0.055157 L-tryptophan + 0.13425 L-tyrosine + 0.092476 Undecaprenyl diphosphate + 0.14027 UTP + 0.4116 L-valine + 0.0078094 Zinc => 0.092476 Peptidoglycan polymer (n-1 subunits) + 40 ADP + 0.0078094 apoprotein + Produced biomass + 40 proton + 39.9922 hydrogenphosphate + 0.6024 Diphosphate